Aromatic Compounds Degradation, B Ketoadipate pathway in an organism or community that the file does not name
Subsystem of lane122s000601_bin.3.s (franciscozorrilla/soil_auxo), a genome-scale metabolic model of an organism or community that the file does not name. It holds 5 reactions and 1 gene.
The model file names no subsystems; reactions are grouped by the subsystem or pathway that their identifiers have in BiGG, VMH, KEGG or MetaCyc, so a group may be only a fragment of its pathway.

reaction | equation | compartment | EC | gene rule | PMID
4HBHYOX: 4 hydroxybenzoate NADPHoxygen oxidoreductase  3 hydroxylating | 4-Hydroxybenzoate + H+ + NADPH + O2 -> 3,4-Dihydroxybenzoate + H2O + NADP+ | cytosol | 1.14.13.2, 1.14.13.33 | - | -
PCADYOX: Protocatechuate 3 4 dioxygenase | 3,4-Dihydroxybenzoate + O2 -> Cis,cis-Butadiene-1,2,4-tricarboxylate + 2 H+ | cytosol | 1.13.11.3 | - | -
MUCCY_kt: 3 carboxy cis cis muconate cycloisomerase | Cis,cis-Butadiene-1,2,4-tricarboxylate + H+ -> 4-Carboxymuconolactone | cytosol | 5.5.1.2 | - | -
OXOAEL: 3-oxoadipate enol-lactone hydrolase | 5-Oxo-4,5-dihydrofuran-2-acetate + H2O -> 3-Oxoadipate + H+ | cytosol | 3.1.1.24 | NODE_1_length_1019408_cov_8_645550_160 | -
3OADPCOAT: 3-oxoadipate CoA-transferase | 3-Oxoadipate + Succinyl-CoA -> 3-Oxoadipyl-CoA + Succinate | cytosol | 2.8.3.6 | - | -